output_orthofinder_from_UTI89 (PaulineGHG/aucomana): 2-methyladeninyl adenosylcobamide biosynthesis from adenosylcobinamide-GDP
Organism: an organism or community that the file does not name
3 reactions and 4 genes.

1. CobT, subunit of dimethylbenzimidazole phosphoribosyltransferase (RXN-19316)
   β-nicotinate D-ribonucleotide + 2-methyladenine → nicotinate + 2-methyladenine ribotide phosphate + H+  (cytosol)
   Genes: (LF82_0336) or (LF82_2726)

2. cobalamin 5'-phosphate synthase / cobalamin synthase (RXN-19318)
   adenosylcobinamide-GDP + 2-methyladenine ribotide phosphate → Coα-[α-(2-methyladenin-9-yl)]-Coβ-adenosylcobamide 5'-phosphate + GMP + H+  (cytosol)
   Genes: LF82_0335

3. alpha-ribazole-5'-phosphate phosphatase (RXN-19319)
   Coα-[α-(2-methyladenin-9-yl)]-Coβ-adenosylcobamide 5'-phosphate + H2O → Coα-[α-(2-methyladenin-7-yl)]-Coβ-adenosylcobamide + phosphate  (cytosol)
   Genes: LF82_0334

Genes: LF82_0336, LF82_2726, LF82_0335, LF82_0334